cis-vaccenate biosynthesis in an organism or community that the file does not name
Subsystem of BA (cumbof/muODE), a genome-scale metabolic model of an organism or community that the file does not name. It holds 32 reactions and 6 genes.

1. Butyryl-[acyl-carrier protein]:malonyl-CoA C-acyltransferase(decarboxylating, oxoacyl- and enoyl-reducing) (rxn05322_c0), EC 2.3.1.85, 2.3.1.86
   H+ + NADH + But-2-enoyl-[acyl-carrier protein] => NAD + Butyryl-ACP  (cytosol)
   Genes: AP009256_1_1464 or AP009256_1_265 or AP009256_1_747 or AP009256_1_801 or AP009256_1_806

2. butyryl-[acyl-carrier protein]:malonyl-[acyl-carrier-protein] C-acyltransferase (decarboxylating) (rxn05346_c0), EC 2.3.1.85, 2.3.1.86
   H+ + Butyryl-ACP + Malonyl-acyl-carrierprotein- => CO2 + 3-Oxohexanoyl-[acp] + ACP  (cytosol)
   Genes: AP009256_1_1464 or AP009256_1_747 or AP009256_1_801 or AP009256_1_806

3. (3R)-3-Hydroxyhexanoyl-[acyl-carrier-protein]:NADP+ oxidoreductase (rxn05337_c0), EC 2.3.1.85, 2.3.1.86
   NADP + D-3-Hydroxyhexanoyl-[acp] <=> H+ + NADPH + 3-Oxohexanoyl-[acp]  (cytosol)
   Genes: AP009256_1_1464 or AP009256_1_265 or AP009256_1_747 or AP009256_1_801 or AP009256_1_806

4. Dodecanoyl-[acyl-carrier protein]:malonyl-CoA C-acyltransferase(decarboxylating, oxoacyl- and enoyl-reducing) (rxn05324_c0), EC 2.3.1.85, 2.3.1.86
   H+ + NADH + (2E)-Dodecenoyl-[acp] => NAD + Dodecanoyl-ACP  (cytosol)
   Genes: AP009256_1_1464 or AP009256_1_265 or AP009256_1_747 or AP009256_1_801 or AP009256_1_806

5. dodecanoyl-[acyl-carrier-protein]:malonyl-[acyl-carrier-protein] C-acyltransferase (decarboxylating) (rxn05345_c0), EC 2.3.1.85, 2.3.1.86
   H+ + Dodecanoyl-ACP + Malonyl-acyl-carrierprotein- => CO2 + 3-oxotetradecanoyl-acp + ACP  (cytosol)
   Genes: AP009256_1_1464 or AP009256_1_747 or AP009256_1_801 or AP009256_1_806

6. (3R)-3-Hydroxytetradecanoyl-[acyl-carrier-protein]:NADP+ oxidoreductase (rxn05342_c0), EC 2.3.1.85, 2.3.1.86
   NADP + HMA <=> H+ + NADPH + 3-oxotetradecanoyl-acp  (cytosol)
   Genes: AP009256_1_1464 or AP009256_1_265 or AP009256_1_747 or AP009256_1_801 or AP009256_1_806

7. Dodecanoyl-[acyl-carrier-protein] hydrolase (rxn06556_c0), EC 3.1.2.21
   H2O + Dodecanoyl-ACP => H+ + ACP + ddca  (cytosol)
   Genes: AP009256_1_1353

8. (3R)-3-Hydroxybutanoyl-[acyl-carrier-protein] hydro-lyase (rxn05330_c0), EC 2.3.1.85, 2.3.1.86
   D-3-Hydroxyhexanoyl-[acp] <=> H2O + (2E)-Hexenoyl-[acp]  (cytosol)
   Genes: AP009256_1_1464 or AP009256_1_265 or AP009256_1_747 or AP009256_1_801 or AP009256_1_806

9. Hexanoyl-[acyl-carrier protein]:malonyl-CoA C-acyltransferase(decarboxylating, oxoacyl- and enoyl-reducing) (rxn05326_c0), EC 2.3.1.85, 2.3.1.86
   H+ + NADH + (2E)-Hexenoyl-[acp] => NAD + Hexanoyl-ACP  (cytosol)
   Genes: AP009256_1_1464 or AP009256_1_265 or AP009256_1_747 or AP009256_1_801 or AP009256_1_806

10. hexanoyl-[acyl-carrier protein]:malonyl-[acyl-carrier-protein] C-acyltransferase (decarboxylating) (rxn05350_c0), EC 2.3.1.85, 2.3.1.86
   H+ + Hexanoyl-ACP + Malonyl-acyl-carrierprotein- => CO2 + 3-oxooctanoyl-acp + ACP  (cytosol)
   Genes: AP009256_1_1464 or AP009256_1_747 or AP009256_1_801 or AP009256_1_806

11. (3R)-3-Hydroxyoctanoyl-[acyl-carrier-protein]:NADP+ oxidoreductase (rxn05341_c0), EC 2.3.1.85, 2.3.1.86
   NADP + (R)-3-Hydroxyoctanoyl-[acyl-carrier protein] <=> H+ + NADPH + 3-oxooctanoyl-acp  (cytosol)
   Genes: AP009256_1_1464 or AP009256_1_265 or AP009256_1_747 or AP009256_1_801 or AP009256_1_806

12. (3R)-3-Hydroxypalmitoyl-[acyl-carrier-protein] hydro-lyase (rxn05332_c0), EC 2.3.1.85, 2.3.1.86
   R-3-hydroxypalmitoyl-acyl-carrierprotein- <=> H2O + (2E)-Hexadecenoyl-[acp]  (cytosol)
   Genes: AP009256_1_1464 or AP009256_1_265 or AP009256_1_747 or AP009256_1_801 or AP009256_1_806

13. Hexadecanoyl-[acyl-carrier protein]:malonyl-CoA C-acyltransferase(decarboxylating, oxoacyl- and enoyl-reducing) (rxn05328_c0), EC 2.3.1.85, 2.3.1.86
   H+ + NADH + (2E)-Hexadecenoyl-[acp] => NAD + hexadecanoyl-acp  (cytosol)
   Genes: AP009256_1_1464 or AP009256_1_265 or AP009256_1_747 or AP009256_1_801 or AP009256_1_806

14. (3R)-3-Hydroxybutanoyl-[acyl-carrier-protein] hydro-lyase (rxn05334_c0), EC 2.3.1.85, 2.3.1.86
   (R)-3-Hydroxyoctanoyl-[acyl-carrier protein] => H2O + (2E)-Octenoyl-[acp]  (cytosol)
   Genes: AP009256_1_1464 or AP009256_1_265 or AP009256_1_747 or AP009256_1_801 or AP009256_1_806

15. Octanoyl-[acyl-carrier protein]:malonyl-CoA C-acyltransferase(decarboxylating, oxoacyl- and enoyl-reducing) (rxn05325_c0), EC 2.3.1.85, 2.3.1.86
   H+ + NADH + (2E)-Octenoyl-[acp] => NAD + Octanoyl-ACP  (cytosol)
   Genes: AP009256_1_1464 or AP009256_1_265 or AP009256_1_747 or AP009256_1_801 or AP009256_1_806

16. Octanoyl-[acyl-carrier protein]:malonyl-[acyl-carrier-protein] C-acyltransferase (decarboxylating) (rxn05343_c0), EC 2.3.1.85, 2.3.1.86
   H+ + Octanoyl-ACP + Malonyl-acyl-carrierprotein- => CO2 + 3-oxodecanoyl-acp + ACP  (cytosol)
   Genes: AP009256_1_1464 or AP009256_1_747 or AP009256_1_801 or AP009256_1_806

17. (3R)-3-Hydroxydecanoyl-[acyl-carrier-protein]:NADP+ oxidoreductase (rxn05338_c0), EC 2.3.1.85, 2.3.1.86
   H+ + NADPH + 3-oxodecanoyl-acp => NADP + (R)-3-Hydroxydecanoyl-[acyl-carrier protein]  (cytosol)
   Genes: AP009256_1_1464 or AP009256_1_265 or AP009256_1_747 or AP009256_1_801 or AP009256_1_806

18. (3R)-3-Hydroxybutanoyl-[acyl-carrier-protein] hydro-lyase (rxn05333_c0), EC 2.3.1.85, 2.3.1.86
   (R)-3-Hydroxydecanoyl-[acyl-carrier protein] <=> H2O + (2E)-Decenoyl-[acp]  (cytosol)
   Genes: AP009256_1_1464 or AP009256_1_265 or AP009256_1_747 or AP009256_1_801 or AP009256_1_806

19. Decanoyl-[acyl-carrier protein]:malonyl-CoA C-acyltransferase(decarboxylating, oxoacyl- and enoyl-reducing) (rxn05327_c0), EC 2.3.1.85, 2.3.1.86
   H+ + NADH + (2E)-Decenoyl-[acp] => NAD + Decanoyl-ACP  (cytosol)
   Genes: AP009256_1_1464 or AP009256_1_265 or AP009256_1_747 or AP009256_1_801 or AP009256_1_806

20. Decanoyl-[acyl-carrier protein]:malonyl-[acyl-carrier-protein] C-acyltransferase (decarboxylating) (rxn05348_c0), EC 2.3.1.85, 2.3.1.86
   H+ + Decanoyl-ACP + Malonyl-acyl-carrierprotein- => CO2 + 3-oxododecanoyl-acp + ACP  (cytosol)
   Genes: AP009256_1_1464 or AP009256_1_747 or AP009256_1_801 or AP009256_1_806

21. (3R)-3-Hydroxydodecanoyl-[acyl-carrier-protein]:NADP+ oxidoreductase (rxn05340_c0), EC 2.3.1.85, 2.3.1.86
   NADP + D-3-Hydroxydodecanoyl-[acp] <=> H+ + NADPH + 3-oxododecanoyl-acp  (cytosol)
   Genes: AP009256_1_1464 or AP009256_1_265 or AP009256_1_747 or AP009256_1_801 or AP009256_1_806

22. fatty-acyl-ACP hydrolase (rxn08433_c0), EC 3.1.2.14
   H2O + Decanoyl-ACP => H+ + ACP + Decanoate  (cytosol)

23. fatty-acyl-ACP hydrolase (rxn08438_c0), EC 3.1.2.14
   H2O + Octanoyl-ACP => H+ + ACP + octanoate  (cytosol)

24. (3R)-3-Hydroxypalmitoyl-[acyl-carrier-protein] hydro-lyase (rxn05335_c0), EC 2.3.1.85, 2.3.1.86
   HMA <=> H2O + (2E)-Tetradecenoyl-[acp]  (cytosol)
   Genes: AP009256_1_1464 or AP009256_1_265 or AP009256_1_747 or AP009256_1_801 or AP009256_1_806

25. Tetradecanoyl-[acyl-carrier protein]:malonyl-CoA C-acyltransferase(decarboxylating, oxoacyl- and enoyl-reducing) (rxn05323_c0), EC 2.3.1.85, 2.3.1.86
   H+ + NADH + (2E)-Tetradecenoyl-[acp] => NAD + Myristoyl-ACP  (cytosol)
   Genes: AP009256_1_1464 or AP009256_1_265 or AP009256_1_747 or AP009256_1_801 or AP009256_1_806

26. Tetradecanoyl-[acyl-carrier protein]:malonyl-[acyl-carrier-protein] C-acyltransferase (decarboxylating) (rxn05344_c0), EC 2.3.1.85, 2.3.1.86
   H+ + Myristoyl-ACP + Malonyl-acyl-carrierprotein- => CO2 + 3-oxohexadecanoyl-acp + ACP  (cytosol)
   Genes: AP009256_1_1464 or AP009256_1_747 or AP009256_1_801 or AP009256_1_806

27. (3R)-3-Hydroxypalmitoyl-[acyl-carrier-protein]:NADP+ oxidoreductase (rxn05336_c0), EC 2.3.1.85, 2.3.1.86
   NADP + R-3-hydroxypalmitoyl-acyl-carrierprotein- <=> H+ + NADPH + 3-oxohexadecanoyl-acp  (cytosol)
   Genes: AP009256_1_1464 or AP009256_1_265 or AP009256_1_747 or AP009256_1_801 or AP009256_1_806

28. fatty-acyl-ACP hydrolase (rxn08434_c0), EC 3.1.2.14
   H2O + Myristoyl-ACP => H+ + ACP + Myristic acid  (cytosol)

29. (3R)-3-Hydroxybutanoyl-[acyl-carrier protein]:NADP+ oxidoreductase (rxn05339_c0), EC 2.3.1.85, 2.3.1.86
   NADP + (R)-3-Hydroxybutanoyl-[acyl-carrier protein] <=> H+ + NADPH + Acetoacetyl-ACP  (cytosol)
   Genes: AP009256_1_1464 or AP009256_1_265 or AP009256_1_747 or AP009256_1_801 or AP009256_1_806

30. Acyl-[acyl-carrier-protein]:malonyl-[acyl-carrier-protein] C-acyltransferase (decarboxylating) (rxn05347_c0), EC 2.3.1.85, 2.3.1.86
   H+ + Malonyl-acyl-carrierprotein- + Acetyl-ACP => CO2 + Acetoacetyl-ACP + ACP  (cytosol)
   Genes: AP009256_1_1464 or AP009256_1_747 or AP009256_1_801 or AP009256_1_806

31. fatty-acyl-ACP hydrolase (rxn09456_c0), EC 3.1.2.14
   H2O + Octadecanoyl-ACP => H+ + ACP + ocdca  (cytosol)

32. RXN-9548 (rxn34724_c0), EC 3.1.2.14
   H2O + Stearoyl-[acyl-carrier protein] => H+ + ACP + ocdca  (cytosol)

Genes: AP009256_1_1464, AP009256_1_265, AP009256_1_747, AP009256_1_801, AP009256_1_806, AP009256_1_1353